One subsystem of 43770.575 (emmamglass/PATHGENN), a genome-scale metabolic model of Corynebacterium striatum: 13 reactions and 20 genes.
The model file names no subsystems; reactions are grouped by the subsystem or pathway that their identifiers have in BiGG, VMH, KEGG or MetaCyc, so a group may be only a fragment of its pathway.
Gene identifiers with a prefix, such as cvt:B843_01220, appear to be sequence matches in KEGG and can belong to other species.

1. Aminodeoxychorismate Synthase, EC 2.6.1.85
   L-Glutamine + Chorismate ⇌ L-Glutamate + ADC  (cytosol)
   Genes: cvt:B843_01220 or rha:RHA1_ro06665 or arl:AFL94_13050 or cstr:CBE89_08950

2. 7,8-dihydrofolate synthetase, EC 6.3.2.12, 6.3.2.17
   ATP + L-Glutamate + Dihydropteroate → ADP + Phosphate + H+ + Dihydrofolate  (cytosol)
   Genes: cstr:CBE89_03965

3. Aminodeoxychorismate Lyase, EC 4.1.3.38
   ADC → Pyruvate + H+ + ABEE  (cytosol)
   Genes: cstr:CBE89_03115

4. (2-amino-4-hydroxy-7,8-dihydropteridin-6-yl)methyl-diphosphate:4-aminobenzoate 2-amino-4-hydroxydihydropteridine-6-methenyltransferase, EC 2.5.1.15
   ABEE + 2-Amino-4-hydroxy-6-hydroxymethyl-7-8-dihydropteridinediphosphate → Dihydropteroate + PPi  (cytosol)
   Genes: cstr:CBE89_08620 or cstr:CBE89_02735

5. 2-Amino-4-hydroxy-6-hydroxymethyl-7,8-dihydropteridine:4-, EC 2.5.1.15
   ABEE + 6-hydroxymethyl dihydropterin ⇌ H2O + Dihydropteroate  (cytosol)
   Genes: cstr:CBE89_08620 or cstr:CBE89_02735

6. Molybdenum Cofactor Biosynthesis Protein 1, EC 4.1.99.18
   H2O + GTP → PPi + 8-amino-2,12,12-trihydroxy-4,4a,5a,6,9,10,11,11a,12,12a-decahydro-[1,3,2]dioxaphosphinino[4',5':5,6]pyrano[3,2-g]pteridine 2-oxide + H+  (cytosol)
   Genes: mtuh:I917_06110 or thb:N186_04345 or cstr:CBE89_08220 or apm:HIMB5_00003540

7. Gtp 8,9-Hydrolase, EC 3.5.4.16
   H2O + GTP → Formamidopyrimidine nucleoside triphosphate + H+  (cytosol)
   Genes: cstr:CBE89_02730 or fva:FV113G1_34140

8. Formamidopyrimidine Nucleoside Triphosphate Amidohydrolase, EC 3.5.4.16
   H2O + Formamidopyrimidine nucleoside triphosphate ⇌ 2,5-Diaminopyrimidine nucleoside triphosphate + Formate + H+  (cytosol)
   Genes: cstr:CBE89_02730 or fva:FV113G1_34140

9. 2,5-Diaminopyrimidine Nucleoside Triphosphate Mutase, EC 3.5.4.16
   2,5-Diaminopyrimidine nucleoside triphosphate ⇌ 2,5-Diamino-6-(5'-triphosphoryl-3',4'-trihydroxy-2'-oxopentyl)- amino-4-oxopyrimidine  (cytosol)
   Genes: cstr:CBE89_02730 or fva:FV113G1_34140

10. 2-Amino-4-Hydroxy-6-(Erythro-1,2,3-Trihydroxypropyl) Dihydropteridine Triphosphate Hydrolase, EC 3.5.4.16
   2,5-Diamino-6-(5'-triphosphoryl-3',4'-trihydroxy-2'-oxopentyl)- amino-4-oxopyrimidine → H2O + 7,8-Dihydroneopterin 3'-triphosphate  (cytosol)
   Genes: cstr:CBE89_02730 or fva:FV113G1_34140

11. 2-Amino-4-Hydroxy-6-(Erythro-1,2,3-Trihydroxypropyl) Dihydropteridine Triphosphate Phosphohydrolase (Alkaline Optimum), EC 3.1.3.1
   7,8-Dihydroneopterin 3'-triphosphate + 3 H2O → Dihydroneopterin + 3 Phosphate + 2 H+  (cytosol)
   Genes: csp:WM42_1523 or llm:llmg_1854 or csx:CSING_12980

12. Dihydroneopterin Aldolase, EC 4.1.2.25
   Dihydroneopterin ⇌ Glycolaldehyde + 6-hydroxymethyl dihydropterin  (cytosol)
   Genes: cstr:CBE89_02740 or xya:ET471_03330

13. 2-amino-4-hydroxy-6-hydroxymethyldihydropteridine diphosphokinase, EC 2.7.6.3
   6-hydroxymethyl dihydropterin + ATP ⇌ 2-Amino-4-hydroxy-6-hydroxymethyl-7-8-dihydropteridinediphosphate + AMP + 2 H+  (cytosol)
   Genes: cstr:CBE89_02745 or xya:ET471_03330

Subsystem: Folate biosynthesis